De Novo Triacylglycerol Biosynthesis TG(22:0/22:0/22:4(7Z,10Z,13Z,16Z)) (SMP0076989, PW078005)

Organism: Bos taurus
Category: Metabolic
Propagated by homology from PW020477

Summary:
A triglyceride (TG, triacylglycerol, TAG, or triacylglyceride) is an ester derived from glycerol and three fatty acids. Triglycerides are the main constituents of body fat in humans and other animals, as well as vegetable fat. They are also present in the blood to enable the bidirectional transference of adipose fat and blood glucose from the liver, and are a major component of human skin oils (Wikipedia). De novo biosynthesis of triglycerides is also known as the phosphatidic acid pathway, and it is mainly associated with the liver and adipose tissue. All membrane-localized enzymes are coloured dark green in the image. First, dihydroxyacetone phosphate (or glycerone phosphate) from glycolysis is used by the cytosolic enzyme glycerol-3-phosphate dehydrogenase [NAD(+)] to synthesize sn-glycerol 3-phosphate. Second, the mitochondrial outer membrane enzyme glycerol-3-phosphate acyltransferase esterifies an acyl-group to the sn-1 position of sn-glycerol 3-phosphate to form 1-acyl-sn-glycerol 3-phosphate (lysophosphatidic acid or LPA). The next three steps are localized to the endoplasmic reticulum membrane. The enzyme 1-acyl-sn-glycerol-3-phosphate acyltransferase converts LPA into phosphatidic acid (1,2-diacyl-sn-glycerol 3-phosphate) by esterifying an acyl-group to the sn-2 position of the glycerol backbone. Next, magnesium-dependent phosphatidate phosphatase catalyzes the conversion of phosphatidic acid into diacylglycerol. Last, the enzyme diacylglycerol O-acyltransferase synthesizes triacylglycerol from diacylglycerol and a fatty acyl-CoA.

Proteins:
Glycerol-3-phosphate dehydrogenase [NAD(+)], cytoplasmic (GPD1, Q5EA88); Dihydroxyacetone phosphate acyltransferase (GNPAT, A4IF87); Lipin 1 (LPIN1, E1BPE8); Diacylglycerol O-acyltransferase 1 (DGAT1, Q8MK44); 1-acyl-sn-glycerol-3-phosphate acyltransferase alpha (AGPAT1, Q95JH2)

Metabolites:
Adrenoyl-CoA; Coenzyme A; DG(22:0/22:0/0:0); Dihydroxyacetone phosphate; Docosanoyl-CoA; Glycerol 3-phosphate; Hydrogen Ion; LPA(22:0/0:0); NAD; NADH; PA(22:0/22:0); Phosphate; TG(22:0/22:0/22:4(7Z,10Z,13Z,16Z)); Water

Reactions:
1. NADH + Dihydroxyacetone phosphate + Hydrogen Ion => NAD + Glycerol 3-phosphate; catalysed by Glycerol-3-phosphate dehydrogenase [NAD(+)], cytoplasmic (GPD1)
2. Docosanoyl-CoA + Glycerol 3-phosphate => Coenzyme A + LPA(22:0/0:0); catalysed by Dihydroxyacetone phosphate acyltransferase (GNPAT)
3. Transport: LPA(22:0/0:0) [Mitochondrial Outer Membrane] => LPA(22:0/0:0) [Endoplasmic Reticulum Membrane]
4. Docosanoyl-CoA + LPA(22:0/0:0) => Coenzyme A + PA(22:0/22:0); catalysed by 1-acyl-sn-glycerol-3-phosphate acyltransferase alpha (AGPAT1)
5. PA(22:0/22:0) + Water => DG(22:0/22:0/0:0) + Phosphate; catalysed by Lipin 1 (LPIN1)
6. DG(22:0/22:0/0:0) + Adrenoyl-CoA => Coenzyme A + TG(22:0/22:0/22:4(7Z,10Z,13Z,16Z)); catalysed by Diacylglycerol O-acyltransferase 1 (DGAT1)

Linked pathways:
Glycolysis via Dihydroxyacetone phosphate

References:
PMID 8944226